NP_bin_25_pep (JianfengLiu1/Biohydrogen_GEMs_iMeta): Alanine and Aspartate Metabolism
Organism: an organism or community that the file does not name
5 reactions and 5 genes.
The model file names no subsystems; reactions are grouped by the subsystem or pathway that their identifiers have in BiGG, VMH, KEGG or MetaCyc, so a group may be only a fragment of its pathway.

1. Alanine racemase (ALAR), EC 5.1.1.1
   L-Alanine ⇌ D-Alanine  (cytosol)
   Genes: NP_bin_25_GM000874 or NP_bin_25_GM001130
   Rhea 20249, 20250; KEGG R00401; MetaNetX MNXR95693

2. L-alanine transaminase (ALATA_L), EC 2.6.1.2
   2-Oxoglutarate + L-Alanine ⇌ L-Glutamate + Pyruvate  (cytosol)
   Genes: NP_bin_25_GM000849
   Rhea 19453, 19454; KEGG R00258; MetaNetX MNXR95698

3. E L-alanine-alpha-keto acid aminotransferase (ASPTA6), EC 2.6.1.12
   L-Alanine + Oxaloacetate ⇌ L-Aspartate + Pyruvate  (cytosol)
   Genes: NP_bin_25_GM001136
   KEGG R00400; MetaNetX MNXR96100

4. Asparagine synthase (glutamine-hydrolysing) (ASNS1), EC 6.3.5.4
   L-Aspartate + ATP + L-Glutamine + H2O → AMP + L-Asparagine + L-Glutamate + H+ + Diphosphate  (cytosol)
   Genes: NP_bin_25_GM001156
   Rhea 12228, 12229; KEGG R00578; MetaNetX MNXR96059

5. L-asparaginase (ASNN), EC 3.5.1.1, 3.5.1.38, 3.5.5.4
   L-Asparagine + H2O → L-Aspartate + Ammonium  (cytosol)
   Genes: NP_bin_25_GM001156
   Rhea 21016, 21017; KEGG R00485; MetaNetX MNXR96056